Monobactam biosynthesis - Sporosarcina sp. PTS2304
KEGG pathway spos00261
Organism: Sporosarcina sp. PTS2304 (Prokaryotes > Bacteria > Bacilli > Sporosarcina)
The steps and any description are KEGG's general ones. This genome's genes are matched to them by orthology.
Only part of this genome's gene assignments is listed here.
Class: Metabolism > Biosynthesis of other secondary metabolites

[Reactions]
  L-Aspartate => 4-Phospho-L-aspartate. ATP + L-Aspartate <=> ADP + 4-Phospho-L-aspartate (R00480, EC 2.7.2.4). Catalysed by aspartate kinase: DV702_13780.
  Sulfate => Adenylyl sulfate. ATP + Sulfate <=> Diphosphate + Adenylyl sulfate (R00529, EC 2.7.7.4). Catalysed by sulfate adenylyltransferase: sat (DV702_09625).
  Pyruvate + L-Aspartate 4-semialdehyde => (2S,4S)-4-Hydroxy-2,3,4,5-tetrahydrodipicolinate. L-Aspartate 4-semialdehyde + Pyruvate <=> (2S,4S)-4-Hydroxy-2,3,4,5-tetrahydrodipicolinate + H2O (R10147, EC 4.3.3.7). Catalysed by 4-hydroxy-tetrahydrodipicolinate synthase: DV702_02855, DV702_03650.
  (2S,4S)-4-Hydroxy-2,3,4,5-tetrahydrodipicolinate => 2,3,4,5-Tetrahydrodipicolinate. 2,3,4,5-Tetrahydrodipicolinate + NAD+ + H2O <=> (2S,4S)-4-Hydroxy-2,3,4,5-tetrahydrodipicolinate + NADH + H+ (R04198, EC 1.17.1.8). Catalysed by 4-hydroxy-tetrahydrodipicolinate reductase: DV702_03545.
  (2S,4S)-4-Hydroxy-2,3,4,5-tetrahydrodipicolinate => 2,3,4,5-Tetrahydrodipicolinate. 2,3,4,5-Tetrahydrodipicolinate + NADP+ + H2O <=> (2S,4S)-4-Hydroxy-2,3,4,5-tetrahydrodipicolinate + NADPH + H+ (R04199, EC 1.17.1.8). Catalysed by 4-hydroxy-tetrahydrodipicolinate reductase: DV702_03545.

[Other genes on the map]
  asd (DV702_02850): aspartate-semialdehyde dehydrogenase [K00133; EC 1.2.1.11]
